Lactobacillus rhamnosus strain 389_LRHA (Tjmoutinho/Lactobacillus): Phenylalanine metabolism
Organism: Lacticaseibacillus rhamnosus
3 reactions and 13 genes.
The model file names no subsystems; reactions are grouped by the subsystem or pathway that their identifiers have in BiGG, VMH, KEGG or MetaCyc, so a group may be only a fragment of its pathway.

1. 2-phenylacetamide amidohydrolase (rxn01843_c), EC 3.5.1.4
   H2O + H+ + 2-Phenylacetamide <=> NH3 + PACT  (cytosol)
   Genes: 47715__SBML_DOTgSBML_DOT__peg_._2238 or 47715__SBML_DOTgSBML_DOT__peg_._6031

2. acetaldehyde:NAD+ oxidoreductase (CoA-acetylating) (rxn00171_c), EC 1.2.1.10
   NAD + CoA + Acetaldehyde <=> NADH + Acetyl-CoA + H+  (cytosol)
   Genes: 47715__SBML_DOTgSBML_DOT__peg_._763 or 47715__SBML_DOTgSBML_DOT__peg_._8

3. L-Phenylalanine:2-oxoglutarate aminotransferase (rxn00493_c), EC 2.6.1.1, 2.6.1.5, 2.6.1.57
   2-Oxoglutarate + L-Phenylalanine <=> L-Glutamate + Phenylpyruvate  (cytosol)
   Genes: (47715__SBML_DOTgSBML_DOT__peg_._1964 or 47715__SBML_DOTgSBML_DOT__peg_._3866 or 47715__SBML_DOTgSBML_DOT__peg_._3928 or 47715__SBML_DOTgSBML_DOT__peg_._4334 or 47715__SBML_DOTgSBML_DOT__peg_._5280) or (47715__SBML_DOTgSBML_DOT__peg_._2802 or 47715__SBML_DOTgSBML_DOT__peg_._3007 or 47715__SBML_DOTgSBML_DOT__peg_._5624 or 47715__SBML_DOTgSBML_DOT__peg_._6040)

Genes: 47715__SBML_DOTgSBML_DOT__peg_._2238, 47715__SBML_DOTgSBML_DOT__peg_._6031, 47715__SBML_DOTgSBML_DOT__peg_._763, 47715__SBML_DOTgSBML_DOT__peg_._8, 47715__SBML_DOTgSBML_DOT__peg_._1964, 47715__SBML_DOTgSBML_DOT__peg_._3866, 47715__SBML_DOTgSBML_DOT__peg_._3928, 47715__SBML_DOTgSBML_DOT__peg_._4334, 47715__SBML_DOTgSBML_DOT__peg_._5280, 47715__SBML_DOTgSBML_DOT__peg_._2802, 47715__SBML_DOTgSBML_DOT__peg_._3007, 47715__SBML_DOTgSBML_DOT__peg_._5624, 47715__SBML_DOTgSBML_DOT__peg_._6040